One subsystem of Lactobacillus plantarum strain Lp1610 (Tjmoutinho/Lactobacillus), a genome-scale metabolic model of Lactiplantibacillus plantarum: 4 reactions and 4 genes.
The model file names no subsystems; reactions are grouped by the subsystem or pathway that their identifiers have in BiGG, VMH, KEGG or MetaCyc, so a group may be only a fragment of its pathway.

reaction | equation | compartment | EC | gene rule | PMID
N-Acetyl-beta-alanine amidohydrolase | H2O + N-Acetyl-beta-alanine <-> Acetate + beta-Alanine | cytosol | 3.5.1.21 | 1590_._180_._peg_._2848 | -
3-aminopropanal:NAD+ oxidoreductase | NADH + 2 H+ + beta-Alanine <-> H2O + NAD + 3-Aminopropanal | cytosol | 1.2.1.-, 1.2.1.19, 1.2.1.3 | 1590_._180_._peg_._1631 | -
beta-alanyl-CoA ammonia-lyase (acryloyl-CoA-forming) | beta-Alanyl-CoA <-> NH3 + Acrylyl-CoA | cytosol | 4.3.1.6 | 1590_._180_._peg_._3041 | -
L-aspartate 1-carboxy-lyase (beta-alanine-forming) | L-Aspartate + H+ -> CO2 + beta-Alanine | cytosol | 4.1.1.11, 4.1.1.15 | 1590_._180_._peg_._1852 | -

Subsystem: beta-Alanine metabolism